Lactobacillus iners AB-1 (Tjmoutinho/Lactobacillus): Amino sugar and nucleotide sugar metabolism
Organism: Lactobacillus iners
12 reactions and 9 genes.
The model file names no subsystems; reactions are grouped by the subsystem or pathway that their identifiers have in BiGG, VMH, KEGG or MetaCyc, so a group may be only a fragment of its pathway.

reaction | equation | compartment | EC | gene rule | PMID
CDP-3,6-dideoxy-D-glucose 2-epimerase | CDPparatose <-> CDPtyvelose | cytosol | 5.1.3.10 | 713605_._5_._peg_._812 | -
N-Acetyl-D-glucosamine-6-phosphate amidohydrolase | H2O + N-Acetyl-D-glucosamine 6-phosphate <-> Acetate + D-Glucosamine phosphate | cytosol | 3.5.1.25 | 713605_._5_._peg_._330 | -
D-glucosamine-6-phosphate aminohydrolase (ketol isomerizing) | H2O + D-Glucosamine phosphate -> NH3 + D-fructose-6-phosphate | cytosol | 3.5.99.6 | 713605_._5_._peg_._433 | -
D-Glucosamine 1-phosphate 1,6-phosphomutase | D-Glucosamine1-phosphate <-> D-Glucosamine phosphate | cytosol | 5.4.2.10 | 713605_._5_._peg_._1179 | -
UDP-N-acetylmuramate:NADP+ oxidoreductase | NADP + UDP-MurNAc <-> NADPH + H+ + UDP-N-acetylglucosamine enolpyruvate | cytosol | 1.1.1.158, 1.3.1.98 | 713605_._5_._peg_._1186 | -
Phosphoenolpyruvate:UDP-N-acetyl-D-glucosamine 1-carboxyvinyl-transferase | UDP-N-acetylglucosamine + Phosphoenolpyruvate <-> Phosphate + UDP-N-acetylglucosamine enolpyruvate | cytosol | 2.5.1.7 | 713605_._5_._peg_._673 | -
Acetyl-CoA:D-glucosamine-1-phosphate N-acetyltransferase | Acetyl-CoA + D-Glucosamine1-phosphate -> CoA + H+ + N-Acetyl-D-glucosamine1-phosphate | cytosol | 2.3.1.157 | 713605_._5_._peg_._282 and 713605_._5_._peg_._282 | -
UTP:N-acetyl-alpha-D-glucosamine-1-phosphate uridylyltransferase | UTP + N-Acetyl-D-glucosamine1-phosphate <-> PPi + UDP-N-acetylglucosamine | cytosol | 2.7.7.23 | 713605_._5_._peg_._282 and 713605_._5_._peg_._282 | -
UDP-N-acetyl-D-glucosamine 2-epimerase | H2O + UDP-N-acetylglucosamine -> UDP + N-Acetyl-D-mannosamine | cytosol | 3.2.1.183, 5.1.3.14 | 713605_._5_._peg_._812 | -
UDP-N-acetyl-D-glucosamine 4-epimerase | UDP-N-acetylglucosamine <-> UDP-N-acetyl-D-galactosamine | cytosol | 5.1.3.2, 5.1.3.7 | 713605_._5_._peg_._1199 | -
UDP-N-acetyl-D-glucosamine 2-epimerase | UDP-N-acetylglucosamine <-> UDP-N-acetyl-D-mannosamine | cytosol | 5.1.3.14 | 713605_._5_._peg_._812 | -
ATP:D-galacturonate 1-phosphotransferase | ATP + D-Galacturonate <-> ADP + H+ + D-Galacturonate 1-phosphate | cytosol | 2.7.1.44 | 713605_._5_._peg_._785 | -

Genes: 713605_._5_._peg_._812, 713605_._5_._peg_._1199, 713605_._5_._peg_._330, 713605_._5_._peg_._433, 713605_._5_._peg_._1186, 713605_._5_._peg_._673, 713605_._5_._peg_._282, 713605_._5_._peg_._785, 713605_._5_._peg_._1179